Reactions with no subsystem in Anaerobacillus macyae DSM 16346
Subsystem of EMBL GEMs Anaerobacillus macyae DSM 16346, a genome-scale metabolic model of Anaerobacillus macyae DSM 16346. It holds 18 reactions and 17 genes.

reaction | equation | compartment | EC | gene rule | PMID
Alcohol dehydrogenase (propanol) | NAD+ + 1-Propanol <=> H+ + NADH + Propanal | cytosol | 1.1.1.202 | PQ475_RS18805 [WP_048311623_1] | -
3 hydroxyacyl CoA dehydratase  3 hydroxydodecanoyl CoA | (S)-3-Hydroxydodecanoyl-CoA <=> H2O + Trans Dodec 2 enoyl CoA | cytosol | - | PQ475_RS15530 [WP_048312459_1] or PQ475_RS03270 [WP_048313166_1] | -
NAD(P)H-flavin oxidoreductase | Reduced FMN + NADP+ => FMN + H+ + NADPH | cytosol | 1.5.1.39 | PQ475_RS03655 [WP_048313106_1] | -
Ferredoxin : nadp reductase | H+ + NADH + 2 NADP+ + Ferredoxin (reduced form 4:2) => NAD+ + 2 NADPH + Ferredoxin (oxidized form 4:2) | cytosol | - | PQ475_RS10930 [WP_048309496_1] | -
Glutathione peroxidase | Oxidized glutathione + 2 H2O <=> 2 Reduced glutathione + Hydrogen peroxide | extracellular space | - | PQ475_RS21075 [WP_048311244_1] | -
3 hydroxyacyl CoA dehydrogenase  acetoacetyl CoA | Acetoacetyl-CoA + H+ + NADH <=> NAD+ + S 3 Hydroxybutyryl CoA | cytosol | - | PQ475_RS17520 [WP_048311911_1] or PQ475_RS20580 [WP_048312815_1] | -
3 hydroxyacyl CoA dehydratase  3 hydroxybutanoyl CoA | S 3 Hydroxybutyryl CoA <=> Crotonoyl-CoA + H2O | cytosol | - | PQ475_RS15530 [WP_048312459_1] or PQ475_RS03270 [WP_048313166_1] | -
IMP cyclohydrolase | 5-Formamido-1-(5-phospho-D-ribosyl)imidazole-4-carboxamide => H2O + IMP | cytosol | 3.5.4.10 | purH [WP_048313455_1] | -
Methylmalonate semialdehyde dehydrogenase | CoA + NAD+ + 2R 2 Methyl 3 oxopropanoate => CO2 + NADH + Propanoyl-CoA | cytosol | - | PQ475_RS05685 [WP_048310430_1] | -
Phosphoglycerate kinase | 3-Phospho-D-glyceroyl phosphate + ADP <=> 3-Phospho-D-glycerate + ATP | cytosol | - | PQ475_RS18155 [WP_048311751_1] | -
Phosphoglycerate mutase | 3-Phospho-D-glycerate <=> D-Glycerate 2-phosphate | cytosol | 5.4.2.12 | gpmI [WP_048311756_1] | -
SCYSSL | 2 Reduced glutathione + S-Sulfo-L-cysteine <=> L-Cysteine + Oxidized glutathione + H+ + Sulfite | cytosol | - | - | -
Cysteine lyase (nadph) | L-Cysteine + H+ + NADPH => L-Alanine + Hydrogen sulfide + NADP+ | cytosol | - | WP_048311123.1 | -
Biomass reaction | 0.000215957 10-Formyltetrahydrofolate + 0.497466 L-Alanine + 0.000215957 S-Adenosyl-L-methionine + 0.286451 L-Arginine + 0.233442 L-Asparagine + 0.233442 L-Aspartate + 52.4155 ATP + 0.00504062 Calcium + 0.00504062 Chloride + 0.000557809 CoA + 9.68419e-05 Co2+ + 0.129292 CTP + 0.000686609 Cu2+ + 0.0886878 L-Cysteine + 0.0253397 DATP + 0.0261638 DCTP + 0.0261638 DGTP + 0.0253397 DTTP + 0.000215957 FAD + 0.00650293 Fe2+ + 0.00756142 Fe3+ + 0.254849 L-Glutamine + 0.254849 L-Glutamate + 0.59329 Glycine + 0.208303 GTP + 47.0666 H2O + 0.0917461 L-Histidine + 0.281354 L-Isoleucine + 0.189029 Potassium + 0.436303 L-Leucine + 0.332324 L-Lysine + 0.148832 L-Methionine + 0.00840103 Magnesium + 0.000215957 5,10-Methylenetetrahydrofolate + 0.000669178 Mn2+ + 9.68419e-05 Menaquinol 8 + 0.00177318 NAD+ + 0.000432883 NADP+ + 0.179414 L-Phenylalanine + 0.214074 L-Proline + 0.000215957 Pyridoxal 5'-phosphate + 0.000215957 Riboflavin + 0.208977 L-Serine + 0.004201 Sulfate + 0.000215957 5,6,7,8-Tetrahydrofolate + 0.000215957 Thiamine diphosphate + 0.245675 L-Threonine + 0.0550478 L-Tryptophan + 0.133541 L-Tyrosine + 0.0968419 Undecaprenyl-diphospho-N-acetylmuramoyl-(N-acetylglucosamine)-L-ala-D-glu-meso-2,6-diaminopimeloyl-D-ala-D-ala + 0.139553 UTP + 0.409798 L-Valine + 0.000330231 Zinc => 52.2462 ADP + 52.2462 H+ + 52.242 Phosphate + 0.749462 Diphosphate | cytosol | - | - | -
O succinylhomoserine lyase  L cysteine | L-Cysteine + O-Succinyl-L-homoserine => H+ + Succinate + L Cystathionine | cytosol | - | WP_048308882.1 | -
Cystathionine g lyase | H2O + L Cystathionine => 2-Oxobutanoate + L-Cysteine + Ammonium | cytosol | - | PQ475_RS14870 [WP_048312709_1] | -
Cystathionine b lyase | H2O + L Cystathionine => L-Homocysteine + Ammonium + Pyruvate | cytosol | - | metC [WP_048308881_1] | -
Cystathionine b synthase | L-Homocysteine + L-Serine => H2O + L Cystathionine | cytosol | - | PQ475_RS14875 [WP_048312707_1] | -

Genes: PQ475_RS18805, WP_048311123.1, PQ475_RS14870, metC, PQ475_RS14875, PQ475_RS15530, PQ475_RS03270, PQ475_RS03655, PQ475_RS10930, PQ475_RS21075, PQ475_RS17520, PQ475_RS20580, purH, PQ475_RS05685, PQ475_RS18155, gpmI, WP_048308882.1